iexGF_MM_BT (opencobra/cobratoolbox): Nucleotide Sugar Metabolism
Organism: Bacteroides thetaiotaomicron VPI-5482
5 reactions and 2 genes.

- MMh + MMg1p + MMdttp → MMppi + MMdtdpglu in the cytosol. glucose-1-phosphate thymidylyltransferase, no gene assigned.
- MMdtdpglu → MMh2o + MMdtdp4d6dg in the cytosol. dTDPglucose 4,6-dehydratase, encoded by 76355.1.
- MMdtdp4d6dg → MMdtdp4d6dm in the cytosol. dTDP-4-dehydrorhamnose 3,5-epimerase, no gene assigned.
- MMh + MMnadph + MMdtdp4d6dm → MMnadp + MMdtdprmn in the cytosol. dTDP-4-dehydrorhamnose reductase, no gene assigned.
- MMh + MMudpglcur → MMco2 + MMudpxyl in the Golgi apparatus. UDP-D-glucuronate decarboxylase, Golgi apparatus, encoded by 67883.1.

Genes: 76355.1, 67883.1